fwgem Ectocarpus sp6 SP: cholesterol biosynthesis II (via 24,25-dihydrolanosterol)
Organism: Ectocarpus
6 reactions and 11 genes.

reaction | equation | compartment | EC | gene rule | PMID
5alpha-cholest-7-en-3beta-ol, NADH:oxygen 5-oxidoreductase | lathosterol + 2 a ferrocytochrome b5 + dioxygen + 2 H+ -> 7-dehydrocholesterol + 2 a ferricytochrome b5 + 2 H2O | cytosol | - | (Ecto_sp6_S_contig49_13073_1) or (Ecto_sp6_S_contig68_15681_1) | -
Cholesterol:NADP+ delta7-oxidoreductase | 7-dehydrocholesterol + NADPH + H+ -> cholesterol + NADP+ | cytosol | - | (Ecto_sp6_S_contig2_5978_1) or (Ecto_sp6_S_contig127_2499_1 and Ecto_sp6_S_contig117_1838_1) | -
24,25-dihydrolanosterol 14-demethylase | 24,25-dihydrolanosterol + 3 dioxygen + 3 a reduced [NADPH-hemoprotein reductase] -> 4,4-dimethyl-5-α-cholesta-8,14-dien-3-β-ol + formate + 4 H2O + 3 an oxidized [NADPH-hemoprotein reductase] + H+ | cytosol | - | (Ecto_sp6_S_contig41_12005_1) or (Ecto_sp6_S_contig19_5532_1) | -
RXN66-14 | H+ + 4,4-dimethyl-5-α-cholesta-8,14-dien-3-β-ol + NADPH -> 4,4-dimethyl-5α-cholesta-8-en-3β-ol + NADP+ | cytosol | - | (Ecto_sp6_S_contig27_8155_1) or (Ecto_sp6_S_contig68_15728_1) | -
C-4 methylsterol oxidase | 4,4-dimethyl-5α-cholesta-8-en-3β-ol + 3 dioxygen + 6 a ferrocytochrome b5 + 5 H+ -> 4α-carboxy-4β-methyl-5α-cholesta-8-en-3β-ol + 6 a ferricytochrome b5 + 4 H2O | cytosol | - | (Ecto_sp6_S_contig24_7482_1) or (Ecto_sp6_S_contig24_7481_1) | -
4α-methyl-cholesta-8-enol 4- monooxygenase | 4α-methyl-5α-cholesta-8-en-3-ol + 3 dioxygen + 6 a ferrocytochrome b5 + 5 H+ -> 4α-carboxy-5α-cholesta-8-en-3β-ol + 6 a ferricytochrome b5 + 4 H2O | cytosol | - | (Ecto_sp6_S_contig24_7482_1) or (Ecto_sp6_S_contig24_7481_1) | -